Phenylobacterium-zucineum (paromita98/RECONSTRUCTION-OF-GENOME-SCALE-METABOLIC-MODEL): mevalonate pathway IV (archaea)
Organism: Phenylobacterium zucineum
4 reactions and 9 genes.

- 2 Acetyl-CoA ⇌ CoA + Acetoacetyl-CoA in the cytosol. Acetyl-CoA:acetyl-CoA C-acetyltransferase (EC 2.3.1.9), encoded by NC_011144_1_1249111_1247864 or NC_011144_1_2245783_2244569 or NC_011144_1_2677146_2675965 or NC_011144_1_2871891_2870728 or NC_011144_1_3651534_3652730 or NC_011144_1_438655_439815 or NC_011144_1_840349_839177.
- Isopentenyldiphosphate ⇌ DMAPP in the cytosol. Isopentenyl-diphosphate delta3-delta2-isomerase (EC 5.3.3.2), no gene assigned.
- Acetyl-CoA + Butyryl-CoA ⇌ CoA + 3-Oxohexanoyl-CoA in the cytosol. butanoyl-CoA:acetyl-CoA C-butanoyltransferase (EC 2.3.1.9, 2.3.1.16), encoded by NC_011144_1_3651537_3652730 or NC_011144_1_438649_439815.
- Isopentenyl phosphate ⇌ DMAP in the cytosol. Isopentenyl phosphate isomerase (EC 5.3.3.2), no gene assigned.

Genes: NC_011144_1_1249111_1247864, NC_011144_1_2245783_2244569, NC_011144_1_2677146_2675965, NC_011144_1_2871891_2870728, NC_011144_1_3651534_3652730, NC_011144_1_438655_439815, NC_011144_1_840349_839177, NC_011144_1_3651537_3652730, NC_011144_1_438649_439815